A KEGG organism pathway
Organism: Neoundibacterium piscinae (Prokaryotes > Bacteria > Betaproteobacteria > Neoundibacterium)
Derived from the reference map by orthology, which does not show that the pathway is active here.

[Reaction sequence 1]
Step 1: Nitrate => Nitrite. Nitrite + Acceptor + H2O <=> Nitrate + Reduced acceptor (R00798, EC 1.7.99.-). Catalysed by nitrate reductase / nitrite oxidoreductase, alpha subunit: EJG51_003730; nitrate reductase / nitrite oxidoreductase, beta subunit: narH (EJG51_003725); assimilatory nitrate reductase catalytic subunit: EJG51_000205; nitrate reductase gamma subunit: narI (EJG51_003715).
Step 2: Nitrite => Ammonia. Ammonia + 3 NAD+ + 2 H2O <=> Nitrite + 3 NADH + 3 H+ (R00787, EC 1.7.1.4). Catalysed by nitrite reductase [NAD(P)H] small subunit: nirD (EJG51_000200); nitrite reductase [NAD(P)H] large subunit: EJG51_000195. Alternatively: Ammonia + 3 NADP+ + 2 H2O <=> Nitrite + 3 NADPH + 3 H+ (R00789, EC 1.7.1.4). Catalysed by nitrite reductase [NAD(P)H] small subunit: nirD; nitrite reductase [NAD(P)H] large subunit: EJG51_000195.

[Further reactions]
- Nitrous oxide => Nitrogen. Nitrogen + 2 Ferricytochrome c + H2O <=> Nitrous oxide + 2 Ferrocytochrome c + 2 H+ (R02804, EC 1.7.2.4). Catalysed by nitrous-oxide reductase: EJG51_013955.
- Nitrate => Nitrite. Nitrate + Hydroquinone <=> Nitrite + Quinone + H2O (R09497, EC 1.7.5.1). Catalysed by nitrate reductase / nitrite oxidoreductase, alpha subunit: EJG51_003730; nitrate reductase / nitrite oxidoreductase, beta subunit: narH; nitrate reductase gamma subunit: narI.

Name of this pathway: Nitrogen cycle - Neoundibacterium piscinae
KEGG pathway upi01310
Class: Pathway map

[Modules complete in this genome]
- Assimilatory nitrate reduction, nitrate => ammonia (M00531)
